AGORA2 Sarcina nov ERR2221229: Biotin metabolism
Organism: Sarcina nov ERR2221229
3 reactions and 6 genes.

1. biotin-carboxyl-carrier-protein:carbon-dioxide ligase (ADP-forming)
   Holocarboxylase (biotin covalent bound to Lys residue of apoC) + ATP + Bicarbonate -> ADP + Carboxybiotin-carboxyl-carrier protein + proton + hydrogenphosphate  (cytosol)
   Genes: unknown gene and ERR2221229.contigs.RAST.CDS.2038 and ERR2221229.contigs.RAST.CDS.1184 and ERR2221229.contigs.RAST.CDS.2036

2. dethiobiotin synthase, EC 6.3.3.3
   ATP + Carbon dioxide + 7,8-Diaminononanoate -> ADP + Dethiobiotin + 3 proton + hydrogenphosphate  (cytosol)
   Genes: ERR2221229.contigs.RAST.CDS.2949 or ERR2221229.contigs.RAST.CDS.2948

3. Biotin synthase, EC 2.8.1.6
   S-Adenosyl-L-methionine + Dethiobiotin + Sulfur -> Biotin + 5-Deoxyadenosine + proton + L-methionine  (cytosol)
   Genes: ERR2221229.contigs.RAST.CDS.2947